Pathway: Biosynthesis of secondary metabolites - Cuculus canorus (common cuckoo) (part 1 of 2)
KEGG pathway cuca01110
Organism: Cuculus canorus (common cuckoo) (Eukaryotes > Animals > Birds > other Neoaves)
The steps and any description are KEGG's general ones. This genome's genes are matched to them by orthology.
Only part of this genome's gene assignments is listed here.
Class: Pathway map

## Heme biosynthesis, animals and fungi, glycine => heme (module M00868, complete in this genome)
1) Glycine <=> 5-Aminolevulinate. Succinyl-CoA + Glycine <=> 5-Aminolevulinate + CoA + CO2 (R00830, EC 2.3.1.37). Catalysed by 5-aminolevulinate synthase: ALAS1 (104066736).
2) 5-Aminolevulinate <=> Porphobilinogen. 2 5-Aminolevulinate <=> Porphobilinogen + 2 H2O (R00036, EC 4.2.1.24). Catalysed by porphobilinogen synthase: ALAD (104059145).
3) Porphobilinogen <=> Hydroxymethylbilane. 4 Porphobilinogen + H2O <=> Hydroxymethylbilane + 4 Ammonia (R00084, EC 2.5.1.61). Catalysed by hydroxymethylbilane synthase: HMBS (104066109).
4) Hydroxymethylbilane <=> Uroporphyrinogen III. Hydroxymethylbilane <=> Uroporphyrinogen III + H2O (R03165, EC 4.2.1.75). Catalysed by uroporphyrinogen-III synthase: UROS (104061535).
5) Uroporphyrinogen III <=> Coproporphyrinogen III. Uroporphyrinogen III <=> Coproporphyrinogen III + 4 CO2 (R03197, EC 4.1.1.37). Catalysed by uroporphyrinogen decarboxylase: UROD (104057554).
6) Coproporphyrinogen III <=> Protoporphyrinogen IX. Coproporphyrinogen III + Oxygen <=> Protoporphyrinogen IX + 2 CO2 + 2 H2O (R03220, EC 1.3.3.3). Catalysed by coproporphyrinogen III oxidase: CPOX (104055780).
7) Protoporphyrinogen IX <=> Protoporphyrin. Protoporphyrinogen IX + 3 Oxygen <=> Protoporphyrin + 3 Hydrogen peroxide (R03222, EC 1.3.3.4). Catalysed by protoporphyrinogen/coproporphyrinogen III oxidase: PPOX (128849394).
8) Protoporphyrin <=> Heme. Protoporphyrin + Fe2+ <=> Heme + 2 H+ (R00310, EC 4.98.1.1). Catalysed by protoporphyrin/coproporphyrin ferrochelatase: FECH (104061421).

## C10-C20 isoprenoid biosynthesis, non-plant eukaryotes (module M00367, complete in this genome)
1) Dimethylallyl diphosphate + Isopentenyl diphosphate <=> Geranyl diphosphate. Dimethylallyl diphosphate + Isopentenyl diphosphate <=> Diphosphate + Geranyl diphosphate (R01658, EC 2.5.1.1). Catalysed by farnesyl diphosphate synthase: FDPS (104057077); geranylgeranyl diphosphate synthase, type III: GGPS1 (104060345).
2) Geranyl diphosphate + Isopentenyl diphosphate <=> trans,trans-Farnesyl diphosphate. Geranyl diphosphate + Isopentenyl diphosphate <=> Diphosphate + trans,trans-Farnesyl diphosphate (R02003, EC 2.5.1.10). Catalysed by farnesyl diphosphate synthase: FDPS; geranylgeranyl diphosphate synthase, type III: GGPS1.
3) trans,trans-Farnesyl diphosphate + Isopentenyl diphosphate <=> Geranylgeranyl diphosphate. trans,trans-Farnesyl diphosphate + Isopentenyl diphosphate <=> Diphosphate + Geranylgeranyl diphosphate (R02061, EC 2.5.1.29). Catalysed by geranylgeranyl diphosphate synthase, type III: GGPS1.

## Ergocalciferol biosynthesis, FPP => ergosterol/ergocalciferol (module M00102, partly present)
1) trans,trans-Farnesyl diphosphate <=> Presqualene diphosphate. 2 trans,trans-Farnesyl diphosphate <=> Diphosphate + Presqualene diphosphate (R00702, EC 2.5.1.21). Catalysed by farnesyl-diphosphate farnesyltransferase: FDFT1 (104060731).
2) Presqualene diphosphate <=> Squalene. Presqualene diphosphate + NADPH + H+ <=> Diphosphate + Squalene + NADP+ (R02872, EC 2.5.1.21). Catalysed by farnesyl-diphosphate farnesyltransferase: FDFT1.
3) Squalene <=> (S)-2,3-Epoxysqualene. Squalene + Oxygen + [Reduced NADPH---hemoprotein reductase] <=> (S)-2,3-Epoxysqualene + [Oxidized NADPH---hemoprotein reductase] + H2O (R02874, EC 1.14.14.17). Catalysed by squalene monooxygenase: SQLE (104058485).
4) (S)-2,3-Epoxysqualene <=> Lanosterol (R03199, EC 5.4.99.7). Catalysed by lanosterol synthase: LSS (104064562).
5) Lanosterol <=> 4,4-Dimethyl-5alpha-cholesta-8,14,24-trien-3beta-ol. Lanosterol + 3 [Reduced NADPH---hemoprotein reductase] + 3 Oxygen <=> 4,4-Dimethyl-5alpha-cholesta-8,14,24-trien-3beta-ol + Formate + 3 [Oxidized NADPH---hemoprotein reductase] + 4 H2O (R05640, EC 1.14.14.154). Catalysed by sterol 14alpha-demethylase: 104057509.
6) 4,4-Dimethyl-5alpha-cholesta-8,14,24-trien-3beta-ol <=> 14-Demethyllanosterol. 14-Demethyllanosterol + NADP+ <=> 4,4-Dimethyl-5alpha-cholesta-8,14,24-trien-3beta-ol + NADPH + H+ (R05639, EC 1.3.1.70). Catalysed by Delta14-sterol reductase (lamin-B receptor): LBR (104067035).
7) 14-Demethyllanosterol <=> 4alpha-Methylzymosterol-4-carboxylate. 14-Demethyllanosterol + 6 Ferrocytochrome b5 + 3 Oxygen + 6 H+ <=> 4alpha-Methylzymosterol-4-carboxylate + 6 Ferricytochrome b5 + 4 H2O (R07509, EC 1.14.18.9). Catalysed by methylsterol monooxygenase: MSMO1 (104063012).
8) 4alpha-Methylzymosterol-4-carboxylate <=> 3-Keto-4-methylzymosterol. 4alpha-Methylzymosterol-4-carboxylate + NADP+ <=> 3-Keto-4-methylzymosterol + NADPH + H+ + CO2 (R07494, EC 1.1.1.170). Catalysed by sterol-4alpha-carboxylate 3-dehydrogenase (decarboxylating): NSDHL (104060489).
9) 3-Keto-4-methylzymosterol <=> 4alpha-Methylzymosterol. 3-Keto-4-methylzymosterol + NADPH + H+ <=> 4alpha-Methylzymosterol + NADP+ (R07495, EC 1.1.1.270). Catalysed by 17beta-estradiol 17-dehydrogenase / 3beta-hydroxysteroid 3-dehydrogenase: HSD17B7 (104054748).
10) 4alpha-Methylzymosterol <=> 4alpha-Carboxy-5alpha-cholesta-8,24-dien-3beta-ol. 4alpha-Methylzymosterol + 6 Ferrocytochrome b5 + 3 Oxygen + 6 H+ <=> 4alpha-Carboxy-5alpha-cholesta-8,24-dien-3beta-ol + 6 Ferricytochrome b5 + 4 H2O (R12403, EC 1.14.18.9). Catalysed by methylsterol monooxygenase: MSMO1.
11) 4alpha-Carboxy-5alpha-cholesta-8,24-dien-3beta-ol <=> Zymosterone. 4alpha-Carboxy-5alpha-cholesta-8,24-dien-3beta-ol + NADP+ <=> Zymosterone + NADPH + H+ + CO2 (R12404, EC 1.1.1.170). Catalysed by sterol-4alpha-carboxylate 3-dehydrogenase (decarboxylating): NSDHL.
12) Zymosterone <=> Zymosterol. Zymosterone + NADPH + H+ <=> Zymosterol + NADP+ (R12405, EC 1.1.1.270). Catalysed by 17beta-estradiol 17-dehydrogenase / 3beta-hydroxysteroid 3-dehydrogenase: HSD17B7.
13) Zymosterol <=> Fecosterol. Reaction R04427.
14) Fecosterol => Episterol. Reaction R07497.
15) Episterol <=> 5-Dehydroepisterol. Episterol + 2 Ferrocytochrome b5 + Oxygen + 2 H+ <=> 5-Dehydroepisterol + 2 Ferricytochrome b5 + 2 H2O (R07491, EC 1.14.19.20). Catalysed by Delta7-sterol 5-desaturase: SC5D (104056288).
16) 5-Dehydroepisterol <=> Ergosta-5,7,22,24(28)-tetraen-3beta-ol. Reaction R07506.
17) Ergosta-5,7,22,24(28)-tetraen-3beta-ol <=> Ergosterol. Reaction R05641.
18) Ergosterol => Vitamin D2. Ergosterol + hn <=> Vitamin D2 (R03677). Non-enzymatic.

## Photorespiration (module M00532, partly present)
1) D-Ribulose 1,5-bisphosphate <=> 2-Phosphoglycolate + 3-Phospho-D-glycerate. Reaction R03140.
2) 2-Phosphoglycolate <=> Glycolate. 2-Phosphoglycolate + H2O <=> Glycolate + Orthophosphate (R01334, EC 3.1.3.18). Catalysed by phosphoglycolate phosphatase: PGP (104064589).
3) Glycolate + Oxygen <=> Glyoxylate + Hydrogen peroxide (R00475, EC 1.1.3.15). Catalysed by (S)-2-hydroxy-acid oxidase: HAO1 (104055374), HAO2 (104055666).
4) Hydrogen peroxide <=> Oxygen. 2 Hydrogen peroxide <=> Oxygen + 2 H2O (R00009, EC 1.11.1.6). Catalysed by catalase: CAT (104062535).
5) From the product of step 3: Glyoxylate + L-Glutamate <=> 2-Oxoglutarate + Glycine. Glycine + 2-Oxoglutarate <=> Glyoxylate + L-Glutamate (R00372, EC 2.6.1.44). Catalysed by alanine-glyoxylate transaminase / (R)-3-amino-2-methylpropionate-pyruvate transaminase: AGXT2 (104063847); alanine-glyoxylate transaminase / serine-glyoxylate transaminase / serine-pyruvate transaminase: AGXT (104065296).
  Alternative to step 5: Glyoxylate => Glycine. L-Alanine + Glyoxylate <=> Pyruvate + Glycine (R00369, EC 2.6.1.44). Catalysed by alanine-glyoxylate transaminase / (R)-3-amino-2-methylpropionate-pyruvate transaminase: AGXT2; alanine-glyoxylate transaminase / serine-glyoxylate transaminase / serine-pyruvate transaminase: AGXT.
6) Glycine <=> L-Serine. 5,10-Methylenetetrahydrofolate + Glycine + H2O <=> Tetrahydrofolate + L-Serine (R00945, EC 2.1.2.1). Catalysed by glycine hydroxymethyltransferase: SHMT1 (104060391), SHMT2 (104063983).
7) L-Serine + Glyoxylate <=> Hydroxypyruvate + Glycine (R00588, EC 2.6.1.45). Catalysed by alanine-glyoxylate transaminase / serine-glyoxylate transaminase / serine-pyruvate transaminase: AGXT.
8) Hydroxypyruvate <=> D-Glycerate. D-Glycerate + NAD+ <=> Hydroxypyruvate + NADH + H+ (R01388, EC 1.1.1.81). Catalysed by glyoxylate/hydroxypyruvate reductase: GRHPR (104061101). Alternatively: D-Glycerate + NADP+ <=> Hydroxypyruvate + NADPH + H+ (R01392, EC 1.1.1.79, 1.1.1.81). Catalysed by glyoxylate/hydroxypyruvate reductase: GRHPR.
9) D-Glycerate <=> 3-Phospho-D-glycerate. Reaction R01514.
10) From the product of step 7: Glycine <=> Ammonia. Glycine + Tetrahydrofolate + NAD+ <=> 5,10-Methylenetetrahydrofolate + Ammonia + CO2 + NADH + H+ (R01221, EC 1.4.1.27). Catalysed by glycine cleavage system P protein (glycine dehydrogenase): GLDC (104068707); dihydrolipoyl dehydrogenase: DLD (104056088); glycine cleavage system T protein (aminomethyltransferase): AMT (104059056); glycine cleavage system H protein: GCSH (104059399).

## C5 isoprenoid biosynthesis, mevalonate pathway (module M00095, partly present)
1) Acetyl-CoA <=> Acetoacetyl-CoA. 2 Acetyl-CoA <=> CoA + Acetoacetyl-CoA (R00238, EC 2.3.1.16, 2.3.1.9). Catalysed by acetyl-CoA C-acetyltransferase: ACAT1 (104055356), ACAT2 (104056461); acetyl-CoA acyltransferase 2: ACAA2 (104063574); acetyl-CoA acyltransferase: HADHB (104061774); acetyl-CoA acyltransferase 1: ACAA1 (104056975).
2) Acetoacetyl-CoA + Acetyl-CoA <=> (S)-3-Hydroxy-3-methylglutaryl-CoA. (S)-3-Hydroxy-3-methylglutaryl-CoA + CoA <=> Acetyl-CoA + H2O + Acetoacetyl-CoA (R01978, EC 2.3.3.10). Catalysed by hydroxymethylglutaryl-CoA synthase: HMGCS1 (104062806), HMGCS2 (104063312).
3) (S)-3-Hydroxy-3-methylglutaryl-CoA <=> (R)-Mevalonate. (R)-Mevalonate + CoA + 2 NADP+ <=> (S)-3-Hydroxy-3-methylglutaryl-CoA + 2 NADPH + 2 H+ (R02082, EC 1.1.1.34). Catalysed by hydroxymethylglutaryl-CoA reductase (NADPH): HMGCR (104056378).
4) (R)-Mevalonate <=> (R)-5-Phosphomevalonate. ATP + (R)-Mevalonate <=> ADP + (R)-5-Phosphomevalonate (R02245, EC 2.7.1.36). Catalysed by mevalonate kinase: MVK (104058909).
5) (R)-5-Phosphomevalonate <=> (R)-5-Diphosphomevalonate. Reaction R03245.
6) (R)-5-Diphosphomevalonate <=> Isopentenyl diphosphate. ATP + (R)-5-Diphosphomevalonate <=> ADP + Orthophosphate + Isopentenyl diphosphate + CO2 (R01121, EC 4.1.1.33). Catalysed by diphosphomevalonate decarboxylase: MVD (104061305).
7) Isopentenyl diphosphate <=> Dimethylallyl diphosphate (R01123, EC 5.3.3.2). Catalysed by isopentenyl-diphosphate Delta-isomerase: IDI1 (104057001).

## Glyoxylate cycle (module M00012, partly present)
1) Acetyl-CoA + Oxaloacetate <=> Citrate. Citrate + CoA <=> Acetyl-CoA + H2O + Oxaloacetate (R00351, EC 2.3.3.1). Catalysed by citrate synthase: CS (104055657).
2) Citrate <=> cis-Aconitate. Citrate <=> cis-Aconitate + H2O (R01325, EC 4.2.1.3). Catalysed by aconitate hydratase: ACO2 (104055537), ACO1 (104059502).
3) cis-Aconitate <=> Isocitrate. Isocitrate <=> cis-Aconitate + H2O (R01900, EC 4.2.1.3). Catalysed by aconitate hydratase: ACO2, ACO1.
4) Isocitrate <=> Glyoxylate. Reaction R00479.
5) Acetyl-CoA + Glyoxylate => (S)-Malate. Reaction R00472 or R00473 then R10612.
6) (S)-Malate <=> Oxaloacetate. (S)-Malate + NAD+ <=> Oxaloacetate + NADH + H+ (R00342, EC 1.1.1.37). Catalysed by malate dehydrogenase: MDH1 (104055457); malate dehydrogenase: MDH2 (104058616).

## Ornithine-ammonia cycle (module M00978, partly present)
1) Ammonia <=> L-Glutamine. ATP + L-Glutamate + Ammonia <=> ADP + Orthophosphate + L-Glutamine (R00253, EC 6.3.1.2). Catalysed by glutamine synthetase: 104055876, GLUL (104058145).
2) L-Glutamine <=> Carbamoyl phosphate. 2 ATP + L-Glutamine + HCO3- + H2O <=> 2 ADP + Orthophosphate + L-Glutamate + Carbamoyl phosphate (R00575, EC 6.3.5.5). Catalysed by carbamoyl-phosphate synthase / aspartate carbamoyltransferase / dihydroorotase: CAD (104068795).
3) Carbamoyl phosphate <=> L-Citrulline. Carbamoyl phosphate + L-Ornithine <=> Orthophosphate + L-Citrulline (R01398, EC 2.1.3.3). Catalysed by ornithine carbamoyltransferase: OTC (104057274).
4) L-Citrulline <=> N-(L-Arginino)succinate. Reaction R01954.
5) N-(L-Arginino)succinate <=> L-Arginine. N-(L-Arginino)succinate <=> Fumarate + L-Arginine (R01086, EC 4.3.2.1). Catalysed by argininosuccinate lyase: 104056157, 104058660.
6) L-Arginine <=> CO2 + Ammonia. Reaction R13308.

## Further reactions
  Obtusifoliol <=> 4alpha-Methyl-5alpha-ergosta-8,14,24(28)-trien-3beta-ol. Obtusifoliol + 3 [Reduced NADPH---hemoprotein reductase] + 3 Oxygen <=> 4alpha-Methyl-5alpha-ergosta-8,14,24(28)-trien-3beta-ol + Formate + 3 [Oxidized NADPH---hemoprotein reductase] + 4 H2O (R05731, EC 1.14.14.154). Catalysed by sterol 14alpha-demethylase: 104057509.
  Delta7-Avenasterol <=> 5-Dehydroavenasterol. Delta7-Avenasterol + 2 Ferrocytochrome b5 + Oxygen + 2 H+ <=> 5-Dehydroavenasterol + 2 Ferricytochrome b5 + 2 H2O (R07486, EC 1.14.19.20). Catalysed by Delta7-sterol 5-desaturase: SC5D.
  5-Dehydroavenasterol <=> Isofucosterol (R07487, EC 1.3.1.21). Catalysed by 7-dehydrocholesterol reductase: DHCR7 (104062237).
  Isofucosterol <=> beta-Sitosterol. Isofucosterol + NADPH + H+ <=> beta-Sitosterol + NADP+ (R07488, EC 1.3.1.-). Catalysed by Delta24-sterol reductase: DHCR24 (104059080).
  5-Dehydroepisterol <=> 24-Methylenecholesterol (R07492, EC 1.3.1.21). Catalysed by 7-dehydrocholesterol reductase: DHCR7.
  24-Methylenecholesterol <=> Campesterol. 24-Methylenecholesterol + NADPH + H+ <=> Campesterol + NADP+ (R07493, EC 1.3.1.-). Catalysed by Delta24-sterol reductase: DHCR24.
  OPC8-CoA <=> trans-2-Enoyl-OPC8-CoA. OPC8-CoA + FAD <=> trans-2-Enoyl-OPC8-CoA + FADH2 (R07888, EC 1.3.3.6). Catalysed by acyl-CoA oxidase: ACOX1 (104062040), ACOX3 (104062550).
  3-Oxo-OPC8-CoA <=> OPC6-CoA. OPC6-CoA + Acetyl-CoA <=> CoA + 3-Oxo-OPC8-CoA (R07891, EC 2.3.1.16). Catalysed by acetyl-CoA acyltransferase 1: ACAA1.
  OPC6-CoA <=> trans-2-Enoyl-OPC6-CoA. OPC6-CoA + FAD <=> trans-2-Enoyl-OPC6-CoA + FADH2 (R07892, EC 1.3.3.6). Catalysed by acyl-CoA oxidase: ACOX1, ACOX3.
  3-Oxo-OPC6-CoA <=> OPC4-CoA. OPC4-CoA + Acetyl-CoA <=> CoA + 3-Oxo-OPC6-CoA (R07895, EC 2.3.1.16). Catalysed by acetyl-CoA acyltransferase 1: ACAA1.
  OPC4-CoA <=> trans-2-Enoyl-OPC4-CoA. OPC4-CoA + FAD <=> trans-2-Enoyl-OPC4-CoA + FADH2 (R07896, EC 1.3.3.6). Catalysed by acyl-CoA oxidase: ACOX1, ACOX3.
  3-Oxo-OPC4-CoA <=> (+)-7-Isojasmonic acid CoA. (+)-7-Isojasmonic acid CoA + Acetyl-CoA <=> CoA + 3-Oxo-OPC4-CoA (R07899, EC 2.3.1.16). Catalysed by acetyl-CoA acyltransferase 1: ACAA1.
  3-Methyl-2-oxobutanoic acid <=> L-Valine. L-Valine + 2-Oxoglutarate <=> 3-Methyl-2-oxobutanoic acid + L-Glutamate (R01214, EC 2.6.1.42). Catalysed by branched-chain amino acid aminotransferase: BCAT1 (104058536), 128849802.
  (S)-3-Methyl-2-oxopentanoic acid <=> L-Isoleucine. L-Isoleucine + 2-Oxoglutarate <=> (S)-3-Methyl-2-oxopentanoic acid + L-Glutamate (R02199, EC 2.6.1.42). Catalysed by branched-chain amino acid aminotransferase: BCAT1, 128849802.
  L-Glutamate <=> L-Glutamyl-tRNA(Glu). tRNA(Glu) + L-Glutamate + ATP <=> L-Glutamyl-tRNA(Glu) + Diphosphate + AMP (R05578, EC 6.1.1.17). Catalysed by glutamyl-tRNA synthetase: EARS2 (104065059); bifunctional glutamyl/prolyl-tRNA synthetase: EPRS1 (104064810).
  alpha-D-Sedoheptulopyranose 7-phosphate <=> 2-epi-5-epi-Valiolone. alpha-D-Sedoheptulopyranose 7-phosphate <=> 2-epi-5-epi-Valiolone + Orthophosphate (R10937, EC 4.2.3.152). Catalysed by 2-epi-5-epi-valiolone synthase: 104061234.
  Riboflavin <=> FMN. ATP + Riboflavin <=> ADP + FMN (R00549, EC 2.7.1.26). Catalysed by riboflavin kinase: RFK (104058412).
  FMN <=> FAD. ATP + FMN <=> Diphosphate + FAD (R00161, EC 2.7.7.2). Catalysed by FAD synthetase: FLAD1 (104065071).
  4-Hydroxybenzoate + all-trans-Polyprenyl diphosphate <=> 4-Hydroxy-3-polyprenylbenzoate. all-trans-Polyprenyl diphosphate + 4-Hydroxybenzoate <=> 4-Hydroxy-3-polyprenylbenzoate + Diphosphate (R05000, EC 2.5.1.39). Catalysed by 4-hydroxybenzoate polyprenyltransferase: COQ2 (104058088).
  2-Methoxy-6-all-trans-polyprenyl-1,4-benzoquinol <=> 5-Methoxy-2-methyl-3-(all-trans-polyprenyl)benzene-1,4-diol. S-Adenosyl-L-methionine + 2-Methoxy-6-all-trans-polyprenyl-1,4-benzoquinol <=> S-Adenosyl-L-homocysteine + 5-Methoxy-2-methyl-3-(all-trans-polyprenyl)benzene-1,4-diol (R09737, EC 2.1.1.201). Catalysed by 2-methoxy-6-polyprenyl-1,4-benzoquinol methylase: COQ5 (104064504).
  5-Methoxy-2-methyl-3-(all-trans-polyprenyl)benzene-1,4-diol <=> 3-Demethylubiquinol. 5-Methoxy-2-methyl-3-(all-trans-polyprenyl)benzene-1,4-diol + Reduced acceptor + Oxygen <=> 3-Demethylubiquinol + Acceptor + H2O (R12067, EC 1.14.99.60). Catalysed by 3-demethoxyubiquinol 3-hydroxylase: COQ7 (104054236), COQ7 (104063815).
  D-Fructose 6-phosphate <=> D-Mannose 6-phosphate. D-Mannose 6-phosphate <=> D-Fructose 6-phosphate (R00772, EC 5.3.1.8). Catalysed by mannose-6-phosphate isomerase: MPI (104066271).
  D-Mannose 6-phosphate <=> D-Mannose 1-phosphate (R01818, EC 5.4.2.8). Catalysed by phosphomannomutase: PMM1 (104055536), PMM2 (104056327).
  D-Mannose 1-phosphate <=> GDP-mannose. GTP + D-Mannose 1-phosphate <=> Diphosphate + GDP-mannose (R00885, EC 2.7.7.13). Catalysed by mannose-1-phosphate guanylyltransferase: GMPPA (104054511), GMPPB (104059052).
  L-Methionine <=> S-Adenosyl-L-methionine. Orthophosphate + Diphosphate + S-Adenosyl-L-methionine <=> ATP + L-Methionine + H2O (R00177, EC 2.5.1.6). Catalysed by S-adenosylmethionine synthetase: MAT2B (104062922), MAT1A (104063038), MAT2A (104063194).
  L-Tryptophan <=> Tryptamine. L-Tryptophan <=> Tryptamine + CO2 (R00685, EC 4.1.1.105, 4.1.1.28). Catalysed by aromatic-L-amino-acid/L-tryptophan decarboxylase: DDC (104059207).
  Amylose <=> Starch (R02110, EC 2.4.1.18). Catalysed by 1,4-alpha-glucan branching enzyme: GBE1 (104056031).
  L-Aspartate <=> beta-Alanine. L-Aspartate <=> beta-Alanine + CO2 (R00489, EC 4.1.1.11, 4.1.1.15). Catalysed by glutamate decarboxylase: GAD1 (104054556), GAD2 (104066684); sulfinoalanine decarboxylase / aspartate 1-decarboxylase: CSAD (104063988), GADL1 (104067610).
  dTDP-glucose <=> dTDP-4-oxo-6-deoxy-D-glucose. dTDP-glucose <=> dTDP-4-oxo-6-deoxy-D-glucose + H2O (R06513, EC 4.2.1.46). Catalysed by dTDP-glucose 4,6-dehydratase: TGDS (104054876).
  Phenylpyruvate <=> L-Phenylalanine. L-Phenylalanine + 2-Oxoglutarate <=> Phenylpyruvate + L-Glutamate (R00694, EC 2.6.1.1, 2.6.1.5). Catalysed by tyrosine aminotransferase: TAT (104061244); aspartate aminotransferase, cytoplasmic: GOT1 (104059775); aspartate aminotransferase, mitochondrial: GOT2 (104068335).
  24-Methylenecholesterol <=> 24-epi-Campesterol. 24-Methylenecholesterol + NADPH + H+ <=> 24-epi-Campesterol + NADP+ (R11096, EC 1.3.1.-). Catalysed by Delta24-sterol reductase: DHCR24.
  trans,trans-Farnesyl diphosphate <=> ditrans,polycis-Polyprenyl diphosphate. trans,trans-Farnesyl diphosphate + n Isopentenyl diphosphate <=> ditrans,polycis-Polyprenyl diphosphate + n Diphosphate (R05556, EC 2.5.1.87). Catalysed by ditrans,polycis-polyprenyl diphosphate synthase: DHDDS (104061510); dehydrodolichyl diphosphate syntase complex subunit NUS1: NUS1 (104060452).
  trans,trans-Farnesyl diphosphate <=> all-trans-Decaprenyl diphosphate. trans,trans-Farnesyl diphosphate + 7 Isopentenyl diphosphate <=> all-trans-Decaprenyl diphosphate + 7 Diphosphate (R09249, EC 2.5.1.91). Catalysed by decaprenyl-diphosphate synthase subunit 1: PDSS1 (104066662); decaprenyl-diphosphate synthase subunit 2: PDSS2 (104062764).
  trans,trans-Farnesyl diphosphate <=> S-Farnesyl protein. trans,trans-Farnesyl diphosphate + Protein-cysteine <=> S-Farnesyl protein + Diphosphate (R09844, EC 2.5.1.58). Catalysed by protein farnesyltransferase subunit beta: FNTB (104064421); protein farnesyltransferase/geranylgeranyltransferase type-1 subunit alpha: FNTA (104062651).
  S-Farnesyl protein <=> Protein C-terminal S-farnesyl-L-cysteine. S-Farnesyl protein + H2O <=> Protein C-terminal S-farnesyl-L-cysteine + Peptide (R09845, EC 3.4.24.84). Catalysed by STE24 endopeptidase: ZMPSTE24 (104061513); intramembrane prenyl-peptidase: RCE1 (128849846).
  Protein C-terminal S-farnesyl-L-cysteine <=> Protein C-terminal S-farnesyl-L-cysteine methyl ester. S-Adenosyl-L-methionine + Protein C-terminal S-farnesyl-L-cysteine <=> S-Adenosyl-L-homocysteine + Protein C-terminal S-farnesyl-L-cysteine methyl ester (R04496, EC 2.1.1.100). Catalysed by protein-S-isoprenylcysteine O-methyltransferase: ICMT (104059846).
  Farnesylcysteine <=> 2-trans,6-trans-Farnesal. Farnesylcysteine + Oxygen + H2O <=> 2-trans,6-trans-Farnesal + L-Cysteine + Hydrogen peroxide (R09562, EC 1.8.3.5, 1.8.3.6). Catalysed by prenylcysteine oxidase / farnesylcysteine lyase: PCYOX1 (104061131).
  Lanosterol <=> 4,4-Dimethyl-5alpha-cholesta-8,14,24-trien-3beta-ol. Lanosterol + 6 Reduced ferredoxin + 6 H+ + 3 Oxygen <=> 4,4-Dimethyl-5alpha-cholesta-8,14,24-trien-3beta-ol + Formate + 6 Oxidized ferredoxin + 4 H2O (R12323, EC 1.14.15.36). Catalysed by sterol 14alpha-demethylase: 104057509.
  Zymosterol <=> 5alpha-Cholest-8-en-3beta-ol. Zymosterol + NADPH + H+ <=> 5alpha-Cholest-8-en-3beta-ol + NADP+ (R07498, EC 1.3.1.72). Catalysed by Delta24-sterol reductase: DHCR24.
  Acyl-carrier protein + Malonyl-CoA <=> Malonyl-[acyl-carrier protein]. Malonyl-CoA + Acyl-carrier protein <=> CoA + Malonyl-[acyl-carrier protein] (R01626, EC 2.3.1.39). Catalysed by [acyl-carrier-protein] S-malonyltransferase: MCAT (104067408).
  Acetyl-CoA + Oxaloacetate <=> Citrate. ATP + Citrate + CoA <=> ADP + Orthophosphate + Acetyl-CoA + Oxaloacetate (R00352, EC 2.3.3.8). Catalysed by ATP citrate (pro-S)-lyase: ACLY (104054486).
  Acetyl-CoA <=> Malonyl-CoA. ATP + Acetyl-CoA + HCO3- <=> ADP + Orthophosphate + Malonyl-CoA (R00742, EC 6.4.1.2). Catalysed by acetyl-CoA carboxylase / biotin carboxylase 2: ACACB (104058883); acetyl-CoA carboxylase / biotin carboxylase 1: ACACA (104064971).
  Acetaldehyde <=> Acetate. Acetaldehyde + NAD+ + H2O <=> Acetate + NADH + H+ (R00710, EC 1.2.1.3). Catalysed by aldehyde dehydrogenase (NAD+): ALDH3A2 (104057160), ALDH2 (104058808); aldehyde dehydrogenase family 9 member A1: ALDH9A1 (104058350); aldehyde dehydrogenase family 7 member A1: ALDH7A1 (104056281).
  Acetate <=> Acetyl-CoA. ATP + Acetate + CoA <=> AMP + Diphosphate + Acetyl-CoA (R00235, EC 6.2.1.1). Catalysed by acetyl-CoA synthetase: ACSS1 (104060749), 104061696, ACSS2 (104063228).
  Propanoyl-CoA + Acetyl-CoA <=> 2-Methylacetoacetyl-CoA. Propanoyl-CoA + Acetyl-CoA <=> CoA + 2-Methylacetoacetyl-CoA (R00927, EC 2.3.1.16). Catalysed by acetyl-CoA acyltransferase 2: ACAA2; acetyl-CoA acyltransferase: HADHB; acetyl-CoA acyltransferase 1: ACAA1.
  cis-beta-D-Glucosyl-2-hydroxycinnamate <=> cis-2-Hydroxycinnamate. cis-beta-D-Glucosyl-2-hydroxycinnamate + H2O <=> cis-2-Hydroxycinnamate + D-Glucose (R04998, EC 3.2.1.21). Catalysed by beta-glucosidase: 104065367; beta-glucosidase: 104063302.
  Acetaldehyde <=> Acetate. Acetaldehyde + NADP+ + H2O <=> Acetate + NADPH + H+ (R00711, EC 1.2.1.5). Catalysed by aldehyde dehydrogenase (NAD(P)+): 104064425, 104064477, 104064478.
  Very-long-chain acyl-CoA + Malonyl-CoA <=> Very-long-chain 3-oxoacyl-CoA. Very-long-chain acyl-CoA + Malonyl-CoA <=> Very-long-chain 3-oxoacyl-CoA + CO2 + CoA (R10825, EC 2.3.1.199). Catalysed by elongation of very long chain fatty acids protein 6: ELOVL6 (104062855); elongation of very long chain fatty acids protein 2: ELOVL2 (104062153); elongation of very long chain fatty acids protein 5: ELOVL5 (104065326); elongation of very long chain fatty acids protein 1: ELOVL1 (104057538); elongation of very long chain fatty acids protein 4: ELOVL4 (104062673), 104066618; elongation of very long chain fatty acids protein 7: ELOVL7 (104058113).
  Malonyl-CoA <=> Dodecanoyl-[acyl-carrier protein]. Malonyl-CoA + Acetyl-CoA <=> Dodecanoyl-[acyl-carrier protein] (R11671). Catalysed by [acyl-carrier-protein] S-malonyltransferase: MCAT.
  4-Hydroxybenzoate + all-trans-Nonaprenyl diphosphate <=> 3-Nonaprenyl-4-hydroxybenzoate. all-trans-Nonaprenyl diphosphate + 4-Hydroxybenzoate <=> Diphosphate + 3-Nonaprenyl-4-hydroxybenzoate (R07273, EC 2.5.1.39). Catalysed by 4-hydroxybenzoate polyprenyltransferase: COQ2.
  (9Z,12Z,15Z)-Octadecatrienoic acid <=> Stearidonic acid. (9Z,12Z,15Z)-Octadecatrienoic acid + Reduced acceptor + Oxygen <=> Stearidonic acid + Acceptor + 2 H2O (R07861, EC 1.14.19.-). Catalysed by acyl-CoA 6-desaturase (Delta-6 desaturase): 104062412.
  L-Aspartate <=> Oxaloacetate. L-Aspartate + 2-Oxoglutarate <=> Oxaloacetate + L-Glutamate (R00355, EC 2.6.1.1). Catalysed by aspartate aminotransferase, cytoplasmic: GOT1; aspartate aminotransferase, mitochondrial: GOT2.
  Pyruvate <=> Phosphoenolpyruvate. ATP + Pyruvate <=> ADP + Phosphoenolpyruvate (R00200, EC 2.7.1.40). Catalysed by pyruvate kinase: PKM (104065182).
  Pyruvate <=> Acetyl-CoA. Pyruvate + CoA + NAD+ <=> Acetyl-CoA + CO2 + NADH + H+ (R00209, EC 1.2.1.104). Catalysed by pyruvate dehydrogenase E1 component subunit alpha: PDHA1 (104063386); pyruvate dehydrogenase E1 component subunit beta: PDHB (104063643); dihydrolipoyl dehydrogenase: DLD; pyruvate dehydrogenase E2 component (dihydrolipoyllysine-residue acetyltransferase): DLAT (104067214).
  Oxaloacetate <=> Phosphoenolpyruvate. GTP + Oxaloacetate <=> GDP + Phosphoenolpyruvate + CO2 (R00431, EC 4.1.1.32). Catalysed by phosphoenolpyruvate carboxykinase (GTP): PCK1 (104067443).
  Oxaloacetate <=> Phosphoenolpyruvate. ITP + Oxaloacetate <=> IDP + Phosphoenolpyruvate + CO2 (R00726, EC 4.1.1.32). Catalysed by phosphoenolpyruvate carboxykinase (GTP): PCK1.
  Sinapyl alcohol <=> Syringyl lignin (R03919, EC 1.11.1.7). Catalysed by peroxiredoxin 6: PRDX6 (104058385), 128852865.
  3,4-Dihydroxy-L-phenylalanine <=> Dopamine. 3,4-Dihydroxy-L-phenylalanine <=> Dopamine + CO2 (R02080, EC 4.1.1.28). Catalysed by aromatic-L-amino-acid/L-tryptophan decarboxylase: DDC.
  Dopamine <=> 3,4-Dihydroxyphenylacetaldehyde. Dopamine + H2O + Oxygen <=> 3,4-Dihydroxyphenylacetaldehyde + Ammonia + Hydrogen peroxide (R04300, EC 1.4.3.21, 1.4.3.4). Catalysed by monoamine oxidase: 104059252, 104059284; primary-amine oxidase: 104054460, AOC3 (104054461).
  L-Tyrosine <=> 3-(4-Hydroxyphenyl)pyruvate. L-Tyrosine + H2O + Oxygen <=> 3-(4-Hydroxyphenyl)pyruvate + Ammonia + Hydrogen peroxide (R00729, EC 1.4.3.2). Catalysed by L-amino-acid oxidase: IL4I1 (104059733).
  L-Tyrosine <=> 3,4-Dihydroxy-L-phenylalanine. L-Tyrosine + Oxygen <=> 3,4-Dihydroxy-L-phenylalanine + H2O (R00731, EC 1.14.18.1). Catalysed by tyrosinase: TYR (104064099).
  L-Tyrosine <=> 3-(4-Hydroxyphenyl)pyruvate. L-Tyrosine + 2-Oxoglutarate <=> 3-(4-Hydroxyphenyl)pyruvate + L-Glutamate (R00734, EC 2.6.1.1, 2.6.1.5). Catalysed by tyrosine aminotransferase: TAT; aspartate aminotransferase, cytoplasmic: GOT1; aspartate aminotransferase, mitochondrial: GOT2.
  L-Tyrosine <=> Tyramine. L-Tyrosine <=> Tyramine + CO2 (R00736, EC 4.1.1.28). Catalysed by aromatic-L-amino-acid/L-tryptophan decarboxylase: DDC.
  Tyramine <=> Dopamine. Tyramine + Oxygen + NADH + H+ <=> Dopamine + NAD+ + H2O (R02383, EC 1.14.18.1). Catalysed by tyrosinase: TYR.
  L-Tyrosine <=> 3,4-Dihydroxy-L-phenylalanine. L-Tyrosine + Tetrahydrobiopterin + Oxygen <=> 3,4-Dihydroxy-L-phenylalanine + 4a-Hydroxytetrahydrobiopterin (R07212, EC 1.14.16.2). Catalysed by tyrosine 3-monooxygenase: 104058958, TH (104068902).
  Coniferyl alcohol <=> Guaiacyl lignin (R02596, EC 1.11.1.7). Catalysed by peroxiredoxin 6: PRDX6, 128852865.
  4-Coumaryl alcohol <=> p-Hydroxyphenyl lignin (R04007, EC 1.11.1.7). Catalysed by peroxiredoxin 6: PRDX6, 128852865.
  Dimethylallyl diphosphate <=> tRNA containing 6-isopentenyladenosine. Dimethylallyl diphosphate + tRNA adenine <=> Diphosphate + tRNA containing 6-isopentenyladenosine (R01122, EC 2.5.1.75). Catalysed by tRNA dimethylallyltransferase: TRIT1 (104060110).
  Menaquinol <=> 2,3-Epoxymenaquinone. 2,3-Epoxymenaquinone + Gla protein + H2O <=> Menaquinol + Gla protein precursor + CO2 + Oxygen (R09991, EC 4.1.1.90). Catalysed by vitamin K-dependent gamma-carboxylase: GGCX (128854642).
  Menaquinone <=> 2,3-Epoxymenaquinone. 2,3-Epoxymenaquinone + Dithiothreitol <=> Menaquinone + Oxidized dithiothreitol + H2O (R09992, EC 1.17.4.4). Catalysed by vitamin-K-epoxide reductase (warfarin-sensitive): VKORC1L1 (104057319), VKORC1 (128850082).
  Phylloquinone <=> Vitamin K1 epoxide. Phylloquinone + Oxidized dithiothreitol + H2O <=> Vitamin K1 epoxide + Dithiothreitol (R03511, EC 1.17.4.4). Catalysed by vitamin-K-epoxide reductase (warfarin-sensitive): VKORC1L1, VKORC1.
  Phylloquinol <=> Vitamin K1 epoxide. Gla protein + Vitamin K1 epoxide + H2O <=> Gla protein precursor + Phylloquinol + CO2 + Oxygen (R05144, EC 4.1.1.90). Catalysed by vitamin K-dependent gamma-carboxylase: GGCX.
  L-Histidine <=> Histamine. L-Histidine <=> Histamine + CO2 (R01167, EC 4.1.1.22). Catalysed by histidine decarboxylase: HDC (104055715).
  2-Oxoglutarate <=> Succinyl-CoA. 2-Oxoglutarate + CoA + NAD+ <=> Succinyl-CoA + CO2 + NADH + H+ (R08549, EC 1.2.1.105). Catalysed by 2-oxoglutarate dehydrogenase E1 component: OGDH (104057923), OGDHL (104065087); dihydrolipoyl dehydrogenase: DLD; 2-oxoglutarate dehydrogenase E2 component (dihydrolipoamide succinyltransferase): DLST (104061705).
  L-Glutamate <=> L-Glutamyl 5-phosphate. ATP + L-Glutamate <=> ADP + L-Glutamyl 5-phosphate (R00239, EC 2.7.2.11). Catalysed by delta-1-pyrroline-5-carboxylate synthetase: ALDH18A1 (104063114).
  Uroporphyrinogen I <=> Coproporphyrinogen I. Uroporphyrinogen I <=> Coproporphyrinogen I + 4 CO2 (R04972, EC 4.1.1.37). Catalysed by uroporphyrinogen decarboxylase: UROD.
  Coproporphyrinogen III <=> Coproporphyrin III. Coproporphyrinogen III + 3 Oxygen <=> Coproporphyrin III + 3 Hydrogen peroxide (R04178, EC 1.3.3.15). Catalysed by protoporphyrinogen/coproporphyrinogen III oxidase: PPOX.
  Heme <=> Biliverdin. Heme + 3 [Reduced NADPH---hemoprotein reductase] + 3 Oxygen <=> Biliverdin + CO + Fe2+ + 3 [Oxidized NADPH---hemoprotein reductase] + 3 H2O (R00311, EC 1.14.14.18). Catalysed by heme oxygenase 1: HMOX1 (104065846); heme oxygenase 2: HMOX2 (104068127).
  Heme <=> Heme O. Heme + H2O + trans,trans-Farnesyl diphosphate <=> Heme O + Diphosphate (R07411, EC 2.5.1.141). Catalysed by heme o synthase: 104054810.
  Heme O <=> Heme A. Heme O + H2O + 2 Acceptor <=> Heme A + 2 Reduced acceptor (R07412, EC 1.17.99.9). Catalysed by heme a synthase: COX15 (104059740).
  3-Phospho-D-glycerate <=> 3-Phospho-D-glyceroyl phosphate. ATP + 3-Phospho-D-glycerate <=> ADP + 3-Phospho-D-glyceroyl phosphate (R01512, EC 2.7.2.3). Catalysed by phosphoglycerate kinase: PGK1 (104058468).
  3-Phospho-D-glycerate <=> 3-Phosphonooxypyruvate. 3-Phospho-D-glycerate + NAD+ <=> 3-Phosphonooxypyruvate + NADH + H+ (R01513, EC 1.1.1.95). Catalysed by D-3-phosphoglycerate dehydrogenase / 2-oxoglutarate reductase: PHGDH (104063319).
  L-Serine <=> Pyruvate. L-Serine <=> Pyruvate + Ammonia (R00220, EC 4.3.1.17, 4.3.1.19). Catalysed by threonine dehydratase: 104063056; L-serine/L-threonine ammonia-lyase: SDSL (128853934).
  L-Serine <=> O-Phospho-L-serine. O-Phospho-L-serine + H2O <=> L-Serine + Orthophosphate (R00582, EC 3.1.3.3). Catalysed by phosphoserine phosphatase: PSPH (104057324).
  O-Phospho-L-serine <=> 3-Phosphonooxypyruvate. O-Phospho-L-serine + 2-Oxoglutarate <=> 3-Phosphonooxypyruvate + L-Glutamate (R04173, EC 2.6.1.52). Catalysed by phosphoserine aminotransferase: PSAT1 (104058409).
  L-Serine <=> L-Cysteine. L-Serine + Hydrogen sulfide <=> L-Cysteine + H2O (R00891, EC 4.2.1.22). Catalysed by cystathionine beta-synthase: 104059240, 104059241.
  L-Serine <=> L-Cystathionine. L-Serine + L-Homocysteine <=> L-Cystathionine + H2O (R01290, EC 4.2.1.22). Catalysed by cystathionine beta-synthase: 104059240, 104059241.
  L-Cystathionine <=> L-Cysteine. L-Cystathionine + H2O <=> L-Cysteine + Ammonia + 2-Oxobutanoate (R01001, EC 4.4.1.1). Catalysed by cystathionine gamma-lyase: CTH (104066601).
  L-Cystathionine <=> L-Homocysteine. L-Cystathionine + H2O <=> L-Homocysteine + Ammonia + Pyruvate (R01286, EC 4.4.1.13). Catalysed by kynurenine---oxoglutarate transaminase / cysteine-S-conjugate beta-lyase / glutamine---phenylpyruvate transaminase: KYAT3 (104055289), KYAT1 (104066790).
  L-Homocysteine <=> L-Methionine. 5-Methyltetrahydrofolate + L-Homocysteine <=> Tetrahydrofolate + L-Methionine (R00946, EC 2.1.1.13). Catalysed by 5-methyltetrahydrofolate--homocysteine methyltransferase: MTR (104060354).
  2-Oxo-5-methylthiopentanoic acid <=> Homomethionine. 2-Oxo-5-methylthiopentanoic acid + L-Amino acid <=> Homomethionine + 2-Oxo acid (R08622, EC 2.6.1.-). Catalysed by branched-chain amino acid aminotransferase: BCAT1, 128849802.
  L-Homocysteine <=> L-Methionine. Betaine + L-Homocysteine <=> N,N-Dimethylglycine + L-Methionine (R02821, EC 2.1.1.5). Catalysed by betaine-homocysteine S-methyltransferase: 104064002.
  D-Glycerate <=> 2-Phospho-D-glycerate. D-Glycerate + ATP <=> 2-Phospho-D-glycerate + ADP (R08572, EC 2.7.1.165). Catalysed by glycerate 2-kinase: GLYCTK (104066739).
  2-Phospho-D-glycerate <=> Phosphoenolpyruvate. 2-Phospho-D-glycerate <=> Phosphoenolpyruvate + H2O (R00658, EC 4.2.1.11). Catalysed by enolase 1/2/3: ENO1 (104055579), ENO2 (104064362); enolase 4: ENO4 (104067803).
  2-Phospho-D-glycerate <=> 3-Phospho-D-glycerate (R01518, EC 5.4.2.11). Catalysed by 2,3-bisphosphoglycerate-dependent phosphoglycerate mutase: PGAM1 (104059791); bisphosphoglycerate/phosphoglycerate mutase: BPGM (104064597).
  Ammonia <=> L-Glutamine. L-Glutamine + H2O <=> L-Glutamate + Ammonia (R00256, EC 3.5.1.2, 6.3.5.5). Catalysed by glutaminase: GLS (104058339); carbamoyl-phosphate synthase / aspartate carbamoyltransferase / dihydroorotase: CAD.
  L-Proline <=> (S)-1-Pyrroline-5-carboxylate. L-Proline + NAD+ <=> (S)-1-Pyrroline-5-carboxylate + NADH + H+ (R01248, EC 1.5.1.2). Catalysed by pyrroline-5-carboxylate reductase: PYCR1 (104057619), PYCR3 (104063950).
  L-Proline <=> (S)-1-Pyrroline-5-carboxylate. L-Proline + NADP+ <=> (S)-1-Pyrroline-5-carboxylate + NADPH + H+ (R01251, EC 1.5.1.2). Catalysed by pyrroline-5-carboxylate reductase: PYCR1, PYCR3.
  L-Proline <=> (S)-1-Pyrroline-5-carboxylate. L-Proline + Quinone <=> (S)-1-Pyrroline-5-carboxylate + Hydroquinone (R01253, EC 1.5.5.2). Catalysed by proline dehydrogenase: PRODH (104056132).
  ATP + Glycerol <=> ADP + sn-Glycerol 3-phosphate (R00847, EC 2.7.1.30). Catalysed by glycerol kinase: GK (104057359).
  ATP + Glycerone <=> ADP + Glycerone phosphate (R01011, EC 2.7.1.29). Catalysed by triose/dihydroxyacetone kinase / FAD-AMP lyase (cyclizing): TKFC (104064456).
  ADP <=> ATP. ATP + H2O <=> ADP + Orthophosphate (R00086, EC 3.6.1.15, 3.6.1.5, 3.6.1.-). Catalysed by adenosinetriphosphatase: ENTPD2 (104059094); apyrase: 104059103, 104059134, 104059135, ENTPD1 (104063151), ENTPD3 (104068814); nucleoside-triphosphatase: NTPCR (104060364).
  ATP + 1-Acylglycerol <=> ADP + 1-Acyl-sn-glycerol 3-phosphate (R02757, EC 2.7.1.94). Catalysed by acylglycerol kinase: AGK (104058970).
  Links 1-Acylglycerol and Glycerol. 1-Acylglycerol + H2O <=> Glycerol + Fatty acid (R01351, EC 3.1.1.23). Catalysed by acylglycerol lipase: MGLL (104068161).
  Links Glycerol and D-Glyceraldehyde. Glycerol + NAD+ <=> D-Glyceraldehyde + NADH + H+ (R01036, EC 1.1.1.21). Catalysed by aldehyde reductase: 104055913, 104064598, 104067839, AKR1B1 (128853263).
  Links D-Glyceraldehyde and D-Glycerate. D-Glyceraldehyde + NAD+ + H2O <=> D-Glycerate + NADH + H+ (R01752, EC 1.2.1.3). Catalysed by aldehyde dehydrogenase (NAD+): ALDH3A2, ALDH2; aldehyde dehydrogenase family 9 member A1: ALDH9A1; aldehyde dehydrogenase family 7 member A1: ALDH7A1.
  Links Glycerol and Triacylglycerol. Glycerol + Fatty acid <=> Triacylglycerol (R01350, EC 3.1.1.34). Catalysed by lipoprotein lipase: LPL (104062650).
  Links Triacylglycerol and 1,2-Diacyl-sn-glycerol. Triacylglycerol + H2O <=> 1,2-Diacyl-sn-glycerol + Fatty acid (R02250, EC 3.1.1.3). Catalysed by bile salt-stimulated lipase: CEL (104066930); pancreatic triacylglycerol lipase: 104067780; pancreatic lipase-related protein 3: 104067781, 104067805; patatin-like phospholipase domain-containing protein 2: 104067327, PNPLA2 (104068918); hepatic triacylglycerol lipase: LIPC (104056428); endothelial lipase: LIPG (104063573).
